One subsystem of Listeria_monocytogenes_FSL_R2_561 (opencobra/cobratoolbox), a genome-scale metabolic model of Listeria monocytogenes: 8 reactions and 7 genes.

1. Acetyl-L,L-diaminopimelate aminotransferase
   2-Oxoglutarate + N6-Acetyl-LL-2,6-diaminoheptanedioate <-> N Acetyl L 2 amino 6 oxopimelate + L-glutamate(1-)  (cytosol)
   Genes: 393126.8.peg.1035

2. N-acetyl-L,L-diaminopimelate deacetylase irreversible
   H2O + N6-Acetyl-LL-2,6-diaminoheptanedioate -> LL-2,6-Diaminoheptanedioate + acetate  (cytosol)
   Genes: 393126.8.peg.1041

3. diaminopimelate epimerase, EC 5.1.1.7
   LL-2,6-Diaminoheptanedioate <-> meso-2,6-Diaminoheptanedioate  (cytosol)
   Genes: 393126.8.peg.2105

4. diaminopimelate decarboxylase, EC 4.1.1.20
   meso-2,6-Diaminoheptanedioate + H+ -> CO2 + L-lysinium(1+)  (cytosol)
   Genes: 393126.8.peg.2038

5. lysine decarboxylase, EC 4.1.1.18
   H+ + L-lysinium(1+) -> 1,5-Diaminopentane + CO2  (cytosol)
   Genes: 393126.8.peg.2801

6. dihydrodipicolinate synthase
   L-Aspartate 4-semialdehyde + pyruvate -> 2,3-Dihydrodipicolinate + 2 H2O + H+  (cytosol)
   Genes: 393126.8.peg.1513

7. dihydrodipicolinate reductase (NADPH), EC 1.3.1.26
   2,3-Dihydrodipicolinate + H+ + NADPH -> NADP+ + 2,3,4,5-Tetrahydrodipicolinate  (cytosol)
   Genes: 393126.8.peg.1992

8. L-2-Amino-6-oxopimelate conversion to 2,3,4,5-Tetrahydrodipicolinate (spontaneous)
   L-2-Amino-6-oxopimelate -> H2O + H+ + 2,3,4,5-Tetrahydrodipicolinate  (cytosol)

Genes: 393126.8.peg.1035, 393126.8.peg.1041, 393126.8.peg.2038, 393126.8.peg.2105, 393126.8.peg.1992, 393126.8.peg.1513, 393126.8.peg.2801

Subsystem: Lysine metabolism